Alanine and Aspartate Metabolism in an organism or community that the file does not name
Subsystem of SRR9220193.asm1 (Gibbons-Lab/2021_microbiome_course_data), a genome-scale metabolic model of an organism or community that the file does not name. It holds 9 reactions and 15 genes.
The model file names no subsystems; reactions are grouped by the subsystem or pathway that their identifiers have in BiGG, VMH, KEGG or MetaCyc, so a group may be only a fragment of its pathway.

1. Alanine racemase (ALAR), EC 5.1.1.1
   L-Alanine ⇌ D-Alanine  (cytosol)
   Genes: k141_107_6 or k141_92_59

2. L-alanine transaminase (ALATA_L), EC 2.6.1.2
   2-Oxoglutarate + L-Alanine ⇌ L-Glutamate + Pyruvate  (cytosol)
   Genes: k141_111_74 or k141_112_52 or k141_180_96 or k141_9_29

3. Aspartate transaminase (ASPTA), EC 2.6.1.1
   2-Oxoglutarate + L-Aspartate ⇌ L-Glutamate + Oxaloacetate  (cytosol)
   Genes: k141_106_12 or k141_111_74 or k141_112_52 or k141_180_57 or k141_180_96 or k141_50_16 or k141_9_29

4. L-asparaginase (ASNNpp), EC 3.5.1.1, 3.5.1.38, 3.5.5.4
   L-Asparagine + H2O → L-Aspartate + Ammonium  (periplasm)
   Genes: k141_24_8

5. Aspartate racemase (ASPR), EC 5.1.1.13
   D-Aspartate ⇌ L-Aspartate  (cytosol)
   Genes: k141_64_21

6. Asparagine synthase (glutamine-hydrolysing) (ASNS1), EC 6.3.5.4
   L-Aspartate + ATP + L-Glutamine + H2O → AMP + L-Asparagine + L-Glutamate + H+ + Diphosphate  (cytosol)
   Genes: k141_100_13 or k141_112_50

7. L-asparaginase (ASNN), EC 3.5.1.1, 3.5.1.38, 3.5.5.4
   L-Asparagine + H2O → L-Aspartate + Ammonium  (cytosol)
   Genes: k141_100_13 or k141_112_50 or k141_24_8

8. Asparagine synthetase (ASNS2), EC 6.3.1.1, 6.3.5.4
   L-Aspartate + ATP + Ammonium → AMP + L-Asparagine + H+ + Diphosphate  (cytosol)
   Genes: k141_100_13 or k141_24_8

9. L-aspartate oxidase (ASPO1), EC 1.4.3.16, 1.4.3.2
   L-Aspartate + H2O + O2 → Hydrogen peroxide + Ammonium + Oxaloacetate  (cytosol)
   Genes: k141_112_39 or k141_7_6

Genes: k141_107_6, k141_92_59, k141_111_74, k141_112_52, k141_180_96, k141_9_29, k141_100_13, k141_112_50, k141_24_8, k141_112_39, k141_7_6, k141_64_21, k141_106_12, k141_180_57, k141_50_16